# Streptomycin biosynthesis - Pandoraea sp. XJJ-1
KEGG pathway panx00521
Organism: Pandoraea sp. XJJ-1 (Prokaryotes > Bacteria > Betaproteobacteria > Pandoraea)
Genes are placed on KEGG's reference pathway by orthology. The organism may not use every step.
Only part of this genome's gene assignments is listed here.
Class: Metabolism > Biosynthesis of other secondary metabolites

Streptomycin is an aminocyclitol-aminoglycoside antibiotic produced by Streptomyces griseus. Streptomycin consists of aminocyclitol (streptidine), 6-deoxyhexose (streptose), and N-methyl-L-glucosamine moieties, which are formed by independent biosynthetic pathways. All of the moieties are derived from D-glucose. The streptidine moiety is synthesized via myo-inositol, which is then oxidized at C-1 and transaminated to give scyllo-inosamine. After phosphorylation, the compound is transamidinated by arginine. The same procedure is repeated at the C-3 position. The streptose moiety is made from D-glucose via a dTDP-glucose pathway. The exact biosynthetic route for the N-methyl-L-glucosamine moiety is unknown, though the biosynthetic gene cluster have been proposed.

dTDP-L-Rha biosynthesis, Glc-1P => dTDP-L-Rha (module M00793, complete in this genome):
Step 1: D-Glucose 1-phosphate => dTDP-glucose. dTTP + D-Glucose 1-phosphate <=> Diphosphate + dTDP-glucose (R02328, EC 2.7.7.24). Catalysed by glucose-1-phosphate thymidylyltransferase: rfbA (OYT13_19005).
Step 2: dTDP-glucose => dTDP-4-oxo-6-deoxy-D-glucose. dTDP-glucose <=> dTDP-4-oxo-6-deoxy-D-glucose + H2O (R06513, EC 4.2.1.46). Catalysed by dTDP-glucose 4,6-dehydratase: rfbB (OYT13_19010).
Step 3: dTDP-4-oxo-6-deoxy-D-glucose <=> dTDP-4-dehydro-beta-L-rhamnose (R06514, EC 5.1.3.13). Catalysed by dTDP-4-dehydrorhamnose 3,5-epimerase: rfbC (OYT13_19000).
Step 4: dTDP-4-dehydro-beta-L-rhamnose => dTDP-L-rhamnose. Reaction R02777.

Further reactions:
  1D-myo-Inositol 3-phosphate => myo-Inositol. 1D-myo-Inositol 3-phosphate + H2O <=> myo-Inositol + Orthophosphate (R01187, EC 3.1.3.25). Catalysed by myo-inositol-1(or 4)-monophosphatase: OYT13_08810.

Modules complete in this genome:
  dTDP-L-Rha biosynthesis, Glc-1P => dTDP-L-Rha (M00793)
